Pathway: Microbial metabolism in diverse environments - Halolamina sp. CBA1230
KEGG pathway haln01120
Organism: Halolamina sp. CBA1230 (Prokaryotes > Archaea > Methanobacteriota > Halolamina)
Projected from a reference pathway through KEGG orthologs, so not all of it need apply to this organism.
Only part of this genome's gene assignments is listed here.
Class: Pathway map

[F420 biosynthesis, archaea (module M00378, complete in this genome)]
1) 5-Amino-6-(1-D-ribitylamino)uracil <=> 5-Amino-5-(4-hydroxybenzyl)-6-(D-ribitylimino)-5,6-dihydrouracil. 5-Amino-6-(1-D-ribitylamino)uracil + L-Tyrosine + S-Adenosyl-L-methionine <=> 5-Amino-5-(4-hydroxybenzyl)-6-(D-ribitylimino)-5,6-dihydrouracil + Iminoglycine + L-Methionine + 5'-Deoxyadenosine (R12161, EC 2.5.1.147). Catalysed by 5-amino-6-(D-ribitylamino)uracil---L-tyrosine 4-hydroxyphenyl transferase: cofH (B4589_007640).
2) 5-Amino-5-(4-hydroxybenzyl)-6-(D-ribitylimino)-5,6-dihydrouracil <=> 7,8-Didemethyl-8-hydroxy-5-deazariboflavin. 5-Amino-5-(4-hydroxybenzyl)-6-(D-ribitylimino)-5,6-dihydrouracil + S-Adenosyl-L-methionine <=> 7,8-Didemethyl-8-hydroxy-5-deazariboflavin + Ammonia + L-Methionine + 5'-Deoxyadenosine (R12162, EC 4.3.1.32). Catalysed by 7,8-didemethyl-8-hydroxy-5-deazariboflavin synthase: cofG (B4589_007615).
3) New starting compound: (2S)-2-Phospholactate <=> (2S)-Lactyl-2-diphospho-5'-guanosine. (2S)-2-Phospholactate + GTP <=> (2S)-Lactyl-2-diphospho-5'-guanosine + Diphosphate (R09397, EC 2.7.7.68). Catalysed by 2-phospho-L-lactate/phosphoenolpyruvate guanylyltransferase: cofC (B4589_007605).
4) (2S)-Lactyl-2-diphospho-5'-guanosine + 7,8-Didemethyl-8-hydroxy-5-deazariboflavin <=> Coenzyme F420-0. 7,8-Didemethyl-8-hydroxy-5-deazariboflavin + (2S)-Lactyl-2-diphospho-5'-guanosine <=> Coenzyme F420-0 + GMP (R09398, EC 2.7.8.28). Catalysed by LPPG:FO 2-phospho-L-lactate transferase: B4589_005915.
5) Coenzyme F420-0 <=> Coenzyme F420-1. Coenzyme F420-0 + GTP + L-Glutamate <=> Coenzyme F420-1 + GDP + Orthophosphate (R09399, EC 6.3.2.31). Catalysed by coenzyme F420-0:L-glutamate ligase / coenzyme F420-1:gamma-L-glutamate ligase: B4589_005890.
6) Coenzyme F420-1 <=> Coenzyme F420. Coenzyme F420-1 + GTP + L-Glutamate <=> Coenzyme F420 + GDP + Orthophosphate (R09400, EC 6.3.2.34). Catalysed by coenzyme F420-0:L-glutamate ligase / coenzyme F420-1:gamma-L-glutamate ligase: B4589_005890.

[Reductive citrate cycle (Arnon-Buchanan cycle) (module M00173, partly present)]
1) Acetyl-CoA <=> Pyruvate. 2 Reduced ferredoxin + Acetyl-CoA + CO2 + 2 H+ <=> 2 Oxidized ferredoxin + Pyruvate + CoA (R01196, EC 1.2.7.1, 1.2.7.11). Catalysed by pyruvate ferredoxin oxidoreductase alpha subunit: B4589_001355; pyruvate ferredoxin oxidoreductase beta subunit: B4589_001360; 2-oxoglutarate/2-oxoacid ferredoxin oxidoreductase subunit alpha: B4589_000250; 2-oxoglutarate/2-oxoacid ferredoxin oxidoreductase subunit beta: B4589_000255.
2) Pyruvate <=> Phosphoenolpyruvate. ATP + Pyruvate + H2O <=> AMP + Phosphoenolpyruvate + Orthophosphate (R00199, EC 2.7.9.2). Catalysed by pyruvate, water dikinase: ppsA (B4589_013355).
3) Phosphoenolpyruvate <=> Oxaloacetate. Reaction R00345.
4) Oxaloacetate <=> (S)-Malate. (S)-Malate + NAD+ <=> Oxaloacetate + NADH + H+ (R00342, EC 1.1.1.37). Catalysed by malate dehydrogenase: B4589_007135.
5) (S)-Malate <=> Fumarate. (S)-Malate <=> Fumarate + H2O (R01082, EC 4.2.1.2). Catalysed by fumarate hydratase, class II: B4589_014710.
6) Fumarate <=> Succinate. Quinone + Succinate <=> Hydroquinone + Fumarate (R02164, EC 1.3.5.1). Catalysed by succinate dehydrogenase flavoprotein subunit: B4589_006780; succinate dehydrogenase iron-sulfur subunit: B4589_006785; succinate dehydrogenase cytochrome b subunit: sdhC (B4589_006795); succinate dehydrogenase membrane anchor subunit: B4589_006790.
7) Succinate <=> Succinyl-CoA. ATP + Succinate + CoA <=> ADP + Orthophosphate + Succinyl-CoA (R00405, EC 6.2.1.5). Catalysed by succinyl-CoA synthetase alpha subunit: sucD (B4589_011700); succinyl-CoA synthetase beta subunit: sucC (B4589_011705).
8) Succinyl-CoA <=> 2-Oxoglutarate. 2 Reduced ferredoxin + Succinyl-CoA + CO2 + 2 H+ <=> 2 Oxidized ferredoxin + 2-Oxoglutarate + CoA (R01197, EC 1.2.7.11, 1.2.7.3). Catalysed by 2-oxoglutarate/2-oxoacid ferredoxin oxidoreductase subunit alpha: B4589_000250; 2-oxoglutarate/2-oxoacid ferredoxin oxidoreductase subunit beta: B4589_000255.
9) 2-Oxoglutarate <=> Isocitrate. Isocitrate + NADP+ <=> 2-Oxoglutarate + CO2 + NADPH + H+ (R00267, EC 1.1.1.42). Catalysed by isocitrate dehydrogenase: icd (B4589_010170).
10) Isocitrate <=> cis-Aconitate. Isocitrate <=> cis-Aconitate + H2O (R01900, EC 4.2.1.3). Catalysed by aconitate hydratase: B4589_006605, B4589_013285.
11) cis-Aconitate <=> Citrate. Citrate <=> cis-Aconitate + H2O (R01325, EC 4.2.1.3). Catalysed by aconitate hydratase: B4589_006605, B4589_013285.
12) Citrate <=> (3S)-Citryl-CoA. Reaction R01322.
13) (3S)-Citryl-CoA <=> Oxaloacetate + Acetyl-CoA. Reaction R00354.

[Formaldehyde assimilation, serine pathway (module M00346, partly present)]
1) Glycine <=> L-Serine. 5,10-Methylenetetrahydrofolate + Glycine + H2O <=> Tetrahydrofolate + L-Serine (R00945, EC 2.1.2.1). Catalysed by glycine hydroxymethyltransferase: B4589_006275.
2) L-Serine <=> Hydroxypyruvate. L-Serine + Glyoxylate <=> Hydroxypyruvate + Glycine (R00588, EC 2.6.1.45). Catalysed by alanine-glyoxylate transaminase / serine-glyoxylate transaminase / serine-pyruvate transaminase: B4589_014240.
3) Hydroxypyruvate <=> D-Glycerate. Reaction R01388.
4) D-Glycerate <=> 2-Phospho-D-glycerate. D-Glycerate + ATP <=> 2-Phospho-D-glycerate + ADP (R08572, EC 2.7.1.165). Catalysed by glycerate 2-kinase: B4589_003900.
5) 2-Phospho-D-glycerate <=> Phosphoenolpyruvate. 2-Phospho-D-glycerate <=> Phosphoenolpyruvate + H2O (R00658, EC 4.2.1.11). Catalysed by enolase 1/2/3: eno (B4589_004950).
6) Phosphoenolpyruvate <=> Oxaloacetate. Reaction R00345.
7) Oxaloacetate <=> (S)-Malate. Reaction R00342 (B4589_007135), as in step 4 of module M00173.
8) (S)-Malate <=> L-Malyl-CoA. Reaction R01256.
9) L-Malyl-CoA <=> Glyoxylate. Reaction R00473.
10) Glyoxylate <=> Glycine. Reaction R00588 (B4589_014240), as in step 2 of module M00346.

[Pentose phosphate pathway, oxidative phase, glucose-6P => ribulose-5P (module M00006, partly present)]
1) beta-D-Glucose 6-phosphate <=> D-Glucono-1,5-lactone 6-phosphate. Reaction R02736 or R10907.
2) D-Glucono-1,5-lactone 6-phosphate <=> 6-Phospho-D-gluconate. Reaction R02035.
3) 6-Phospho-D-gluconate <=> D-Ribulose 5-phosphate. 6-Phospho-D-gluconate + NADP+ <=> D-Ribulose 5-phosphate + CO2 + NADPH + H+ (R01528, EC 1.1.1.44). Catalysed by 6-phosphogluconate dehydrogenase: gnd (B4589_007080). Alternatively: 6-Phospho-D-gluconate + NAD+ <=> D-Ribulose 5-phosphate + CO2 + NADH + H+ (R10221, EC 1.1.1.343). Catalysed by 6-phosphogluconate dehydrogenase: gnd.

[Further reactions]
Acetyl-CoA <=> Malonyl-CoA. ATP + Acetyl-CoA + HCO3- <=> ADP + Orthophosphate + Malonyl-CoA (R00742, EC 6.4.1.2). Catalysed by acetyl-CoA/propionyl-CoA/long-chain acyl-CoA carboxylase, biotin carboxylase, biotin carboxyl carrier protein: B4589_006485.
Propanoyl-CoA <=> (S)-Methylmalonyl-CoA. ATP + Propanoyl-CoA + HCO3- <=> ADP + Orthophosphate + (S)-Methylmalonyl-CoA (R01859, EC 6.4.1.3). Catalysed by acetyl-CoA/propionyl-CoA/long-chain acyl-CoA carboxylase, biotin carboxylase, biotin carboxyl carrier protein: B4589_006485.
(S)-Methylmalonyl-CoA <=> (R)-Methylmalonyl-CoA. (R)-Methylmalonyl-CoA <=> (S)-Methylmalonyl-CoA (R02765, EC 5.1.99.1). Catalysed by methylmalonyl-CoA/ethylmalonyl-CoA epimerase: mce (B4589_001975).
(R)-Methylmalonyl-CoA <=> Succinyl-CoA (R00833, EC 5.4.99.2). Catalysed by methylmalonyl-CoA mutase, N-terminal domain: B4589_000285, B4589_001990; methylmalonyl-CoA mutase, C-terminal domain: B4589_000135.
Crotonoyl-CoA <=> (S)-3-Hydroxybutanoyl-CoA. (S)-3-Hydroxybutanoyl-CoA <=> Crotonoyl-CoA + H2O (R03026, EC 4.2.1.17). Catalysed by enoyl-CoA hydratase / 3-hydroxyacyl-CoA dehydrogenase: B4589_006520.
(S)-3-Hydroxybutanoyl-CoA <=> Acetoacetyl-CoA. (S)-3-Hydroxybutanoyl-CoA + NAD+ <=> Acetoacetyl-CoA + NADH + H+ (R01975, EC 1.1.1.35). Catalysed by enoyl-CoA hydratase / 3-hydroxyacyl-CoA dehydrogenase: B4589_006520.
Acetoacetyl-CoA <=> Acetyl-CoA. 2 Acetyl-CoA <=> CoA + Acetoacetyl-CoA (R00238, EC 2.3.1.16, 2.3.1.9). Catalysed by acetyl-CoA C-acetyltransferase: B4589_001175, B4589_001855, B4589_015230; acetyl-CoA acyltransferase: B4589_011770.
Catechol <=> 2-Hydroxymuconate semialdehyde. Catechol + Oxygen <=> 2-Hydroxymuconate semialdehyde (R00816, EC 1.13.11.2). Catalysed by catechol 2,3-dioxygenase: B4589_010735.
4-Methylcatechol <=> 2-Hydroxy-5-methyl-cis,cis-muconic semialdehyde. 4-Methylcatechol + Oxygen <=> 2-Hydroxy-5-methyl-cis,cis-muconic semialdehyde (R05295, EC 1.13.11.2). Catalysed by catechol 2,3-dioxygenase: B4589_010735.
(R)-3-Hydroxybutanoyl-CoA <=> Crotonoyl-CoA. (R)-3-Hydroxybutanoyl-CoA <=> Crotonoyl-CoA + H2O (R03027, EC 4.2.1.55). Catalysed by 3-hydroxybutyryl-CoA dehydratase: B4589_005600.
(2S)-Ethylmalonyl-CoA <=> (2R)-Ethylmalonyl-CoA (R09979, EC 5.1.99.1). Catalysed by methylmalonyl-CoA/ethylmalonyl-CoA epimerase: mce.
Oxaloacetate + Acetyl-CoA <=> Citrate. Citrate + CoA <=> Acetyl-CoA + H2O + Oxaloacetate (R00351, EC 2.3.3.5). Catalysed by 2-methylcitrate synthase: B4589_007400.
Isocitrate <=> Oxalosuccinate. Isocitrate + NADP+ <=> Oxalosuccinate + NADPH + H+ (R01899, EC 1.1.1.42). Catalysed by isocitrate dehydrogenase: icd.
Oxalosuccinate <=> 2-Oxoglutarate. Oxalosuccinate <=> 2-Oxoglutarate + CO2 (R00268, EC 1.1.1.42). Catalysed by isocitrate dehydrogenase: icd.
3-Phospho-D-glyceroyl phosphate <=> D-Glyceraldehyde 3-phosphate. D-Glyceraldehyde 3-phosphate + Orthophosphate + NAD+ <=> 3-Phospho-D-glyceroyl phosphate + NADH + H+ (R01061, EC 1.2.1.59). Catalysed by glyceraldehyde-3-phosphate dehydrogenase (NAD(P)+) (phosphorylating): B4589_013915.
3-Phospho-D-glyceroyl phosphate <=> D-Glyceraldehyde 3-phosphate. D-Glyceraldehyde 3-phosphate + Orthophosphate + NADP+ <=> 3-Phospho-D-glyceroyl phosphate + NADPH + H+ (R01063, EC 1.2.1.59). Catalysed by glyceraldehyde-3-phosphate dehydrogenase (NAD(P)+) (phosphorylating): B4589_013915.
D-Glyceraldehyde 3-phosphate <=> Glycerone phosphate (R01015, EC 5.3.1.1). Catalysed by triosephosphate isomerase (TIM): tpiA (B4589_001395).
D-Glyceraldehyde 3-phosphate + Glycerone phosphate <=> D-Fructose 1,6-bisphosphate. D-Fructose 1,6-bisphosphate <=> Glycerone phosphate + D-Glyceraldehyde 3-phosphate (R01068, EC 4.1.2.13). Catalysed by fructose-bisphosphate aldolase, class I: B4589_012690; fructose-bisphosphate aldolase / 2-amino-3,7-dideoxy-D-threo-hept-6-ulosonate synthase: B4589_008625.
D-Fructose 1,6-bisphosphate <=> D-Fructose 6-phosphate. D-Fructose 1,6-bisphosphate + H2O <=> D-Fructose 6-phosphate + Orthophosphate (R00762, EC 3.1.3.11). Catalysed by fructose-1,6-bisphosphatase I: B4589_012695.
D-Erythrose 4-phosphate + Glycerone phosphate <=> Sedoheptulose 1,7-bisphosphate. Sedoheptulose 1,7-bisphosphate <=> Glycerone phosphate + D-Erythrose 4-phosphate (R01829, EC 4.1.2.13). Catalysed by fructose-bisphosphate aldolase, class I: B4589_012690.
D-Ribose 5-phosphate <=> D-Ribulose 5-phosphate (R01056, EC 5.3.1.6). Catalysed by ribose 5-phosphate isomerase A: rpiA (B4589_010705).
5-Oxopentanoate <=> Glutarate. 5-Oxopentanoate + NAD+ + H2O <=> Glutarate + NADH + H+ (R02401, EC 1.2.1.20). Catalysed by succinate-semialdehyde dehydrogenase / glutarate-semialdehyde dehydrogenase: B4589_015200.
Glutaryl-CoA <=> Crotonoyl-CoA. Glutaryl-CoA + Electron-transferring flavoprotein <=> Crotonoyl-CoA + Reduced electron-transferring flavoprotein + CO2 (R02488, EC 1.3.8.6). Catalysed by glutaryl-CoA dehydrogenase: B4589_008245.
Phenylacetyl-CoA <=> 2-(1,2-Epoxy-1,2-dihydrophenyl)acetyl-CoA. Phenylacetyl-CoA + Oxygen + NADPH + H+ <=> 2-(1,2-Epoxy-1,2-dihydrophenyl)acetyl-CoA + H2O + NADP+ (R09838, EC 1.14.13.149). Catalysed by ring-1,2-phenylacetyl-CoA epoxidase subunit PaaA: paaA (B4589_001135); ring-1,2-phenylacetyl-CoA epoxidase subunit PaaC: paaC (B4589_001145).
(3S)-3-Hydroxyadipyl-CoA <=> 3-Oxoadipyl-CoA. (3S)-3-Hydroxyadipyl-CoA + NAD+ <=> 3-Oxoadipyl-CoA + NADH + H+ (R06941, EC 1.1.1.157). Catalysed by 3-hydroxybutyryl-CoA dehydrogenase: B4589_001185, B4589_014360.
3-Oxoadipyl-CoA <=> Succinyl-CoA. Succinyl-CoA + Acetyl-CoA <=> CoA + 3-Oxoadipyl-CoA (R00829, EC 2.3.1.16). Catalysed by acetyl-CoA acyltransferase: B4589_011770.
5-Formyl-5,6,7,8-tetrahydromethanopterin <=> 5,10-Methenyltetrahydromethanopterin. 5,10-Methenyltetrahydromethanopterin + H2O <=> 5-Formyl-5,6,7,8-tetrahydromethanopterin + H+ (R03464, EC 3.5.4.27). Catalysed by methenyltetrahydromethanopterin cyclohydrolase: B4589_001465.
5,10-Methylenetetrahydromethanopterin <=> 5-Methyl-5,6,7,8-tetrahydromethanopterin. 5,10-Methylenetetrahydromethanopterin + Reduced coenzyme F420 <=> 5-Methyl-5,6,7,8-tetrahydromethanopterin + Coenzyme F420 (R04464, EC 1.5.98.2). Catalysed by 5,10-methylenetetrahydromethanopterin reductase: B4589_005885.
Acetate <=> Acetyl-CoA. ATP + Acetate + CoA <=> AMP + Diphosphate + Acetyl-CoA (R00235, EC 6.2.1.1). Catalysed by acetyl-CoA synthetase: acs (B4589_000290), B4589_002930, B4589_005765, acs (B4589_005775), B4589_015515, B4589_015925.
10-Formyltetrahydrofolate <=> 5,10-Methenyltetrahydrofolate. 5,10-Methenyltetrahydrofolate + H2O <=> 10-Formyltetrahydrofolate + H+ (R01655, EC 3.5.4.9). Catalysed by methylenetetrahydrofolate dehydrogenase (NADP+) / methenyltetrahydrofolate cyclohydrolase: B4589_006265.
5,10-Methenyltetrahydrofolate <=> 5,10-Methylenetetrahydrofolate. 5,10-Methylenetetrahydrofolate + NADP+ <=> 5,10-Methenyltetrahydrofolate + NADPH (R01220, EC 1.5.1.5). Catalysed by methylenetetrahydrofolate dehydrogenase (NADP+) / methenyltetrahydrofolate cyclohydrolase: B4589_006265.
(2R)-3-Sulfolactate <=> 3-Sulfopyruvate. (2R)-3-Sulfolactate + NAD+ <=> 3-Sulfopyruvate + NADH + H+ (R07136, EC 1.1.1.37). Catalysed by malate dehydrogenase: B4589_007135.
4-Phospho-L-aspartate <=> L-Aspartate 4-semialdehyde. L-Aspartate 4-semialdehyde + Orthophosphate + NADP+ <=> 4-Phospho-L-aspartate + NADPH + H+ (R02291, EC 1.2.1.11). Catalysed by aspartate-semialdehyde dehydrogenase: asd (B4589_005725).
Oxaloacetate <=> Phosphoenolpyruvate. ATP + Oxaloacetate <=> ADP + Phosphoenolpyruvate + CO2 (R00341, EC 4.1.1.49). Catalysed by phosphoenolpyruvate carboxykinase (ATP): B4589_008915.
(S)-Malate <=> Pyruvate + CO2. (S)-Malate + NADP+ <=> Pyruvate + CO2 + NADPH + H+ (R00216, EC 1.1.1.40). Catalysed by malate dehydrogenase (oxaloacetate-decarboxylating)(NADP+): B4589_013990.
2-Oxo-2,3-dihydrofuran-5-acetate <=> 3-Oxoadipate. 2-Oxo-2,3-dihydrofuran-5-acetate + H2O <=> 3-Oxoadipate (R02991, EC 3.1.1.24). Catalysed by 3-oxoadipate enol-lactonase: B4589_012455.
Acetaldehyde <=> Acetate. Acetaldehyde + NAD+ + H2O <=> Acetate + NADH + H+ (R00710, EC 1.2.1.3). Catalysed by aldehyde dehydrogenase (NAD+): B4589_000995, B4589_002370.
Acetate <=> Acetyl-CoA. ATP + Acetate + CoA <=> ADP + Acetyl-CoA + Orthophosphate (R00229, EC 6.2.1.13). Catalysed by acetate---CoA ligase (ADP-forming): B4589_004055, B4589_015450.
Phosphoenolpyruvate <=> Enolpyruvoyl-2-diphospho-5'-guanosine. Phosphoenolpyruvate + GTP <=> Enolpyruvoyl-2-diphospho-5'-guanosine + Diphosphate (R12646, EC 2.7.7.105). Catalysed by 2-phospho-L-lactate/phosphoenolpyruvate guanylyltransferase: cofC.
Enolpyruvoyl-2-diphospho-5'-guanosine + 7,8-Didemethyl-8-hydroxy-5-deazariboflavin <=> Dehydro coenzyme F420-0. Enolpyruvoyl-2-diphospho-5'-guanosine + 7,8-Didemethyl-8-hydroxy-5-deazariboflavin <=> GMP + Dehydro coenzyme F420-0 (R12648, EC 2.7.8.28). Catalysed by LPPG:FO 2-phospho-L-lactate transferase: B4589_005915.
Pyruvate <=> Acetyl-CoA. Pyruvate + CoA + NAD+ <=> Acetyl-CoA + CO2 + NADH + H+ (R00209, EC 1.2.1.104). Catalysed by pyruvate dehydrogenase E1 component subunit alpha: pdhA (B4589_009350); pyruvate dehydrogenase E1 component subunit beta: B4589_009345; dihydrolipoyl dehydrogenase: lpdA (B4589_009335); pyruvate dehydrogenase E2 component (dihydrolipoyllysine-residue acetyltransferase): B4589_009340.
Succinate semialdehyde <=> Succinate. Succinate semialdehyde + NAD+ + H2O <=> Succinate + NADH + H+ (R00713, EC 1.2.1.16). Catalysed by succinate-semialdehyde dehydrogenase / glutarate-semialdehyde dehydrogenase: B4589_015200.
Succinate semialdehyde <=> Succinate. Succinate semialdehyde + NADP+ + H2O <=> Succinate + NADPH + H+ (R00714, EC 1.2.1.16, 1.2.1.79). Catalysed by succinate-semialdehyde dehydrogenase / glutarate-semialdehyde dehydrogenase: B4589_015200.
(S)-3-Hydroxybutanoyl-CoA <=> Acetoacetyl-CoA. (S)-3-Hydroxybutanoyl-CoA + NADP+ <=> Acetoacetyl-CoA + NADPH + H+ (R01976, EC 1.1.1.157). Catalysed by 3-hydroxybutyryl-CoA dehydrogenase: B4589_001185, B4589_014360.
L-Glutamate <=> L-Glutamine. 2 L-Glutamate + 2 Oxidized ferredoxin <=> L-Glutamine + 2-Oxoglutarate + 2 Reduced ferredoxin + 2 H+ (R00021, EC 1.4.7.1). Catalysed by glutamate synthase (ferredoxin): gltB (B4589_007465).
2-Oxoglutarate <=> Succinyl-CoA. 2-Oxoglutarate + CoA + NAD+ <=> Succinyl-CoA + CO2 + NADH + H+ (R08549, EC 1.2.1.105). Catalysed by dihydrolipoyl dehydrogenase: lpdA.
4-Aminobutanoate <=> Succinate semialdehyde. 4-Aminobutanoate + 2-Oxoglutarate <=> Succinate semialdehyde + L-Glutamate (R01648, EC 2.6.1.19). Catalysed by 4-aminobutyrate aminotransferase: B4589_006220.
5-Aminolevulinate <=> Porphobilinogen. 2 5-Aminolevulinate <=> Porphobilinogen + 2 H2O (R00036, EC 4.2.1.24). Catalysed by porphobilinogen synthase: hemB (B4589_007035).
Porphobilinogen <=> Hydroxymethylbilane. 4 Porphobilinogen + H2O <=> Hydroxymethylbilane + 4 Ammonia (R00084, EC 2.5.1.61). Catalysed by hydroxymethylbilane synthase: hemC (B4589_012595).
3-Phospho-D-glycerate <=> 3-Phosphonooxypyruvate. 3-Phospho-D-glycerate + NAD+ <=> 3-Phosphonooxypyruvate + NADH + H+ (R01513, EC 1.1.1.95). Catalysed by D-3-phosphoglycerate dehydrogenase / 2-oxoglutarate reductase: B4589_001525.
D-Ribose 5-phosphate <=> 5-Phospho-alpha-D-ribose 1-diphosphate. ATP + D-Ribose 5-phosphate <=> AMP + 5-Phospho-alpha-D-ribose 1-diphosphate (R01049, EC 2.7.6.1). Catalysed by ribose-phosphate pyrophosphokinase: prs (B4589_008400).
Hydrogen sulfide + O-Acetyl-L-serine <=> Acetate + L-Cysteine. O-Acetyl-L-serine + Hydrogen sulfide <=> L-Cysteine + Acetate (R00897, EC 2.5.1.47). Catalysed by cysteine synthase: B4589_003035.
L-Serine <=> 5,10-Methylenetetrahydromethanopterin. L-Serine + 5,6,7,8-Tetrahydromethanopterin <=> 5,10-Methylenetetrahydromethanopterin + Glycine + H2O (R09099, EC 2.1.2.1). Catalysed by glycine hydroxymethyltransferase: B4589_006275.
2-Phospho-D-glycerate <=> 3-Phospho-D-glycerate (R01518, EC 5.4.2.12). Catalysed by 2,3-bisphosphoglycerate-independent phosphoglycerate mutase: B4589_013760.
Formate <=> CO2. Formate + NAD+ <=> H+ + CO2 + NADH (R00519, EC 1.17.1.9). Catalysed by formate dehydrogenase major subunit: B4589_001065; formate dehydrogenase iron-sulfur subunit: B4589_001070.
2,3-Dihydroxytoluene <=> 2-Hydroxy-6-keto-2,4-heptadienoate. 2,3-Dihydroxytoluene + Oxygen <=> 2-Hydroxy-6-keto-2,4-heptadienoate (R04089, EC 1.13.11.2). Catalysed by catechol 2,3-dioxygenase: B4589_010735.
3-Oxopimeloyl-CoA <=> Glutaryl-CoA. 3-Oxopimeloyl-CoA + CoA <=> Glutaryl-CoA + Acetyl-CoA (R05586, EC 2.3.1.16). Catalysed by acetyl-CoA acyltransferase: B4589_011770.
Ammonia <=> L-Glutamine. ATP + L-Glutamate + Ammonia <=> ADP + Orthophosphate + L-Glutamine (R00253, EC 6.3.1.2). Catalysed by glutamine synthetase: glnA (B4589_008550).
Thiosulfate <=> Sulfite. Thiosulfate + Cyanide ion <=> Sulfite + Thiocyanate (R01931, EC 2.8.1.1). Catalysed by thiosulfate/3-mercaptopyruvate sulfurtransferase: B4589_009680.
D-Glucose 1-phosphate <=> UDP-glucose. UTP + D-Glucose 1-phosphate <=> Diphosphate + UDP-glucose (R00289, EC 2.7.7.9). Catalysed by UTP--glucose-1-phosphate uridylyltransferase: galU (B4589_016595).
UDP-glucose <=> UDP-glucuronate. UDP-glucose + H2O + 2 NAD+ <=> UDP-glucuronate + 2 NADH + 2 H+ (R00286, EC 1.1.1.22). Catalysed by UDPglucose 6-dehydrogenase: B4589_016600.
O-Phospho-L-serine <=> L-Serine. O-Phospho-L-serine + H2O <=> L-Serine + Orthophosphate (R00582, EC 3.1.3.3). Catalysed by phosphoserine phosphatase: serB (B4589_001515).
Ethanol <=> Acetaldehyde. Ethanol + NAD+ <=> Acetaldehyde + NADH + H+ (R00754, EC 1.1.1.1). Catalysed by alcohol dehydrogenase: B4589_010865.
D-Fructose 1-phosphate <=> Glycerone phosphate. D-Fructose 1-phosphate <=> Glycerone phosphate + D-Glyceraldehyde (R02568, EC 4.1.2.13). Catalysed by fructose-bisphosphate aldolase, class I: B4589_012690; fructose-bisphosphate aldolase / 2-amino-3,7-dideoxy-D-threo-hept-6-ulosonate synthase: B4589_008625.
D-Glucose 1-phosphate <=> alpha-D-Glucose. D-Glucose 1-phosphate + H2O <=> alpha-D-Glucose + Orthophosphate (R00947, EC 3.1.3.10). Catalysed by glucose-1-phosphatase: B4589_016670.
beta-D-Glucose <=> beta-D-Glucose 6-phosphate. ATP + beta-D-Glucose <=> ADP + beta-D-Glucose 6-phosphate (R01600, EC 2.7.1.2). Catalysed by glucokinase: B4589_014205.
alpha-D-Glucose <=> alpha-D-Glucose 6-phosphate. ATP + alpha-D-Glucose <=> ADP + alpha-D-Glucose 6-phosphate (R01786, EC 2.7.1.2). Catalysed by glucokinase: B4589_014205.
D-Glucose 1-phosphate <=> alpha-D-Glucose 6-phosphate (R00959, EC 5.4.2.2). Catalysed by phosphomannomutase / phosphoglucomutase: glmM (B4589_009950).
Benzoyl phosphate <=> Benzoate. Benzoyl phosphate + H2O <=> Benzoate + Orthophosphate (R01421, EC 3.6.1.7). Catalysed by acylphosphatase: B4589_002600.
O-Phospho-L-homoserine <=> L-Threonine. O-Phospho-L-homoserine + H2O <=> L-Threonine + Orthophosphate (R01466, EC 4.2.3.1). Catalysed by threonine synthase: B4589_011685, B4589_015225.
L-Homoserine <=> L-Aspartate 4-semialdehyde. L-Homoserine + NAD+ <=> L-Aspartate 4-semialdehyde + NADH + H+ (R01773, EC 1.1.1.3). Catalysed by homoserine dehydrogenase: B4589_013495.
L-Homoserine <=> L-Aspartate 4-semialdehyde. L-Homoserine + NADP+ <=> L-Aspartate 4-semialdehyde + NADPH + H+ (R01775, EC 1.1.1.3). Catalysed by homoserine dehydrogenase: B4589_013495.
L-Homoserine <=> O-Succinyl-L-homoserine. Succinyl-CoA + L-Homoserine <=> CoA + O-Succinyl-L-homoserine (R01777, EC 2.3.1.46). Catalysed by homoserine O-acetyltransferase/O-succinyltransferase: B4589_003125.
LL-2,6-Diaminoheptanedioate <=> meso-2,6-Diaminoheptanedioate (R02735, EC 5.1.1.7). Catalysed by diaminopimelate epimerase: dapF (B4589_000575).
meso-2,6-Diaminoheptanedioate <=> L-Lysine. meso-2,6-Diaminoheptanedioate <=> L-Lysine + CO2 (R00451, EC 4.1.1.20). Catalysed by diaminopimelate decarboxylase: lysA (B4589_000570).
2-Carboxy-2,5-dihydro-5-oxofuran-2-acetate <=> 2-Oxo-2,3-dihydrofuran-5-acetate. 2-Carboxy-2,5-dihydro-5-oxofuran-2-acetate <=> 2-Oxo-2,3-dihydrofuran-5-acetate + CO2 (R03470, EC 4.1.1.44). Catalysed by 4-carboxymuconolactone decarboxylase: B4589_003100.
7-Methyl-3-oxo-6-octenoyl-CoA <=> 5-Methylhex-4-enoyl-CoA + Acetyl-CoA. 7-Methyl-3-oxo-6-octenoyl-CoA + CoA <=> 5-Methylhex-4-enoyl-CoA + Acetyl-CoA (R08091, EC 2.3.1.16). Catalysed by acetyl-CoA acyltransferase: B4589_011770.
5-Methyl-3-oxo-4-hexenoyl-CoA <=> 3-Methylcrotonyl-CoA. 5-Methyl-3-oxo-4-hexenoyl-CoA + CoA <=> 3-Methylcrotonyl-CoA + Acetyl-CoA (R08095, EC 2.3.1.16). Catalysed by acetyl-CoA acyltransferase: B4589_011770.
2,3,4,5-Tetrahydrodipicolinate <=> (2S,4S)-4-Hydroxy-2,3,4,5-tetrahydrodipicolinate. 2,3,4,5-Tetrahydrodipicolinate + NAD+ + H2O <=> (2S,4S)-4-Hydroxy-2,3,4,5-tetrahydrodipicolinate + NADH + H+ (R04198, EC 1.17.1.8). Catalysed by 4-hydroxy-tetrahydrodipicolinate reductase: dapB (B4589_000560).
2,3,4,5-Tetrahydrodipicolinate <=> (2S,4S)-4-Hydroxy-2,3,4,5-tetrahydrodipicolinate. 2,3,4,5-Tetrahydrodipicolinate + NADP+ + H2O <=> (2S,4S)-4-Hydroxy-2,3,4,5-tetrahydrodipicolinate + NADPH + H+ (R04199, EC 1.17.1.8). Catalysed by 4-hydroxy-tetrahydrodipicolinate reductase: dapB.
2,3,4,5-Tetrahydrodipicolinate <=> N-Succinyl-2-L-amino-6-oxoheptanedioate. Succinyl-CoA + 2,3,4,5-Tetrahydrodipicolinate + H2O <=> CoA + N-Succinyl-2-L-amino-6-oxoheptanedioate (R04365, EC 2.3.1.117). Catalysed by 2,3,4,5-tetrahydropyridine-2,6-dicarboxylate N-succinyltransferase: B4589_000565.
3-Sulfocatechol <=> 2-Hydroxymuconate. 3-Sulfocatechol + Oxygen + H2O <=> 2-Hydroxymuconate + Sulfite (R07795, EC 1.13.11.2). Catalysed by catechol 2,3-dioxygenase: B4589_010735.
Chloroacetaldehyde <=> Chloroacetic acid. Chloroacetaldehyde + NAD+ + H2O <=> Chloroacetic acid + NADH + H+ (R05286, EC 1.2.1.3). Catalysed by aldehyde dehydrogenase (NAD+): B4589_000995, B4589_002370.
Chloroacetic acid <=> Glycolate. Chloroacetic acid + H2O <=> Glycolate + Hydrochloric acid (R05287, EC 3.8.1.2). Catalysed by 2-haloacid dehalogenase: B4589_005690.
trans-3-Chloro-2-propene-1-ol <=> trans-3-Chloroallyl aldehyde. trans-3-Chloro-2-propene-1-ol + NAD+ <=> trans-3-Chloroallyl aldehyde + NADH + H+ (R05233, EC 1.1.1.1). Catalysed by alcohol dehydrogenase: B4589_010865.
trans-3-Chloroallyl aldehyde <=> trans-3-Chloroacrylic acid. trans-3-Chloroallyl aldehyde + H2O <=> trans-3-Chloroacrylic acid + 2 H+ (R05237, EC 1.2.1.3). Catalysed by aldehyde dehydrogenase (NAD+): B4589_000995, B4589_002370.
cis-3-Chloro-2-propene-1-ol <=> cis-3-Chloroallyl aldehyde. cis-3-Chloro-2-propene-1-ol + NAD+ <=> cis-3-Chloroallyl aldehyde + NADH + H+ (R05234, EC 1.1.1.1). Catalysed by alcohol dehydrogenase: B4589_010865.
cis-3-Chloroallyl aldehyde <=> cis-3-Chloroacrylic acid. cis-3-Chloroallyl aldehyde + H2O <=> cis-3-Chloroacrylic acid + 2 H+ (R05238, EC 1.2.1.3). Catalysed by aldehyde dehydrogenase (NAD+): B4589_000995, B4589_002370.
3-Vinylcatechol <=> 2-Hydroxy-6-oxoocta-2,4,7-trienoate. 3-Vinylcatechol + Oxygen <=> 2-Hydroxy-6-oxoocta-2,4,7-trienoate (R05404, EC 1.13.11.2). Catalysed by catechol 2,3-dioxygenase: B4589_010735.
Benzoylacetyl-CoA <=> Benzoyl-CoA. Benzoylacetyl-CoA + CoA <=> Benzoyl-CoA + Acetyl-CoA (R05506, EC 2.3.1.16). Catalysed by acetyl-CoA acyltransferase: B4589_011770.
4-Chlorocatechol <=> 5-Chloro-2-hydroxymuconic semialdehyde. 4-Chlorocatechol + Oxygen <=> 5-Chloro-2-hydroxymuconic semialdehyde (R05406, EC 1.13.11.2). Catalysed by catechol 2,3-dioxygenase: B4589_010735.
1-Hydroxymethylnaphthalene <=> 1-Naphthaldehyde. 1-Hydroxymethylnaphthalene + NAD+ <=> 1-Naphthaldehyde + NADH + H+ (R06917, EC 1.1.1.1). Catalysed by alcohol dehydrogenase: B4589_010865.
(2-Naphthyl)methanol <=> 2-Naphthaldehyde. (2-Naphthyl)methanol + NAD+ <=> 2-Naphthaldehyde + NADH + H+ (R06927, EC 1.1.1.1). Catalysed by alcohol dehydrogenase: B4589_010865.
2,4-Diamino-6-nitrotoluene <=> 2,4-Diamino-6-hydroxylaminotoluene (R08034, EC 1.2.7.1). Catalysed by pyruvate ferredoxin oxidoreductase alpha subunit: B4589_001355; pyruvate ferredoxin oxidoreductase beta subunit: B4589_001360.
3,24-Dioxocholest-4-en-26-oyl-CoA <=> 3-Oxochol-4-en-24-oyl-CoA. 3,24-Dioxocholest-4-en-26-oyl-CoA + CoA <=> 3-Oxochol-4-en-24-oyl-CoA + Propanoyl-CoA (R13467, EC 2.3.1.16). Catalysed by acetyl-CoA acyltransferase: B4589_011770.
3,22-Dioxochol-4-en-24-oyl-CoA <=> 3-Oxopregnene-20-carboxyl-CoA. 3,22-Dioxochol-4-en-24-oyl-CoA + CoA <=> 3-Oxopregnene-20-carboxyl-CoA + Acetyl-CoA (R13471, EC 2.3.1.16). Catalysed by acetyl-CoA acyltransferase: B4589_011770.
3-[(3aS,4S,5R,7aS)-5-Hydroxy-7a-methyl-1-oxooctahydro-1H-inden-4-yl]-3-oxopropanoyl-CoA <=> (3aS,4S,5R,7aS)-5-Hydroxy-7a-methyl-1-oxooctahydro-1H-indene-4-carboxyl-CoA + Acetyl-CoA. 3-[(3aS,4S,5R,7aS)-5-Hydroxy-7a-methyl-1-oxooctahydro-1H-inden-4-yl]-3-oxopropanoyl-CoA + CoA <=> (3aS,4S,5R,7aS)-5-Hydroxy-7a-methyl-1-oxooctahydro-1H-indene-4-carboxyl-CoA + Acetyl-CoA (R13479, EC 2.3.1.16). Catalysed by acetyl-CoA acyltransferase: B4589_011770.
9-Carboxy-6-methyl-3,7-dioxononanoyl-CoA <=> 7-Carboxy-4-methyl-5-oxoheptanoyl-CoA. 9-Carboxy-6-methyl-3,7-dioxononanoyl-CoA + CoA <=> 7-Carboxy-4-methyl-5-oxoheptanoyl-CoA + Acetyl-CoA (R13483, EC 2.3.1.16). Catalysed by acetyl-CoA acyltransferase: B4589_011770.

[Other genes on the map]
sfnG (B4589_006385): dimethylsulfone monooxygenase [K17228; EC 1.14.14.35]
B4589_014175: alcohol dehydrogenase catalytic domain-containing protein [K22969; EC 1.1.1.47]

[Modules complete in this genome]
F420 biosynthesis, archaea (M00378)
